One subsystem of Model Exported from COBRA Toolbox (emilpaulitz/PCM), a genome-scale metabolic model of an organism or community that the file does not name: 4 reactions.

reaction | equation | compartment | EC | gene rule | PMID
L-glutamate 1-carboxy-lyase (4-aminobutanoate-forming) | Glutamate + H+, proton + 0.447296 prot_standard -> 4-Aminobutanoate + CO2, carbon dioxide | chloroplast | 4.1.1.15 | - | -
4-aminobutanoate:2-oxoglutarate aminotransferase | alpha-Ketoglutarate, 2-Oxoglutarate + H+, proton + 4-Aminobutanoate + 0.447296 prot_standard -> Glutamate + Succinate semialdehyde | chloroplast | 2.6.1.19 | - | -
4-aminobutanoate:2-oxoglutarate aminotransferase (reversible) | Glutamate + Succinate semialdehyde + 0.447296 prot_standard -> alpha-Ketoglutarate, 2-Oxoglutarate + H+, proton + 4-Aminobutanoate | chloroplast | 2.6.1.19 | - | -
succinate-semialdehyde:NAD+ oxidoreductase | H2O, water + Succinate semialdehyde + NAD+ + 0.447296 prot_standard -> NADH + Succinate + H+, proton | chloroplast | 1.2.1.16, 1.2.1.24 | - | -

Subsystem: MetaCyc:L-glutamate degradation IV